Pathway: Methane metabolism - Gordonia sp. YC-JH1
KEGG pathway goc00680
Organism: Gordonia sp. YC-JH1 (Prokaryotes > Bacteria > Actinomycetota > Gordonia)
Derived from the reference map by orthology, which does not show that the pathway is active here.
Class: Metabolism > Energy metabolism

## Serine biosynthesis, glycerate-3P => serine (module M00020, complete in this genome)
1. 3-Phospho-D-glycerate => 3-Phosphonooxypyruvate. 3-Phospho-D-glycerate + NAD+ <=> 3-Phosphonooxypyruvate + NADH + H+ (R01513, EC 1.1.1.95). Catalysed by D-3-phosphoglycerate dehydrogenase / 2-oxoglutarate reductase: CXX93_08865.
2. 3-Phosphonooxypyruvate => O-Phospho-L-serine. O-Phospho-L-serine + 2-Oxoglutarate <=> 3-Phosphonooxypyruvate + L-Glutamate (R04173, EC 2.6.1.52). Catalysed by phosphoserine aminotransferase: CXX93_18205.
3. O-Phospho-L-serine => L-Serine. O-Phospho-L-serine + H2O <=> L-Serine + Orthophosphate (R00582, EC 3.1.3.3). Catalysed by phosphoserine phosphatase: serB (CXX93_08595).

## F420 biosynthesis, archaea (module M00378, partly present)
1. 5-Amino-6-(1-D-ribitylamino)uracil => 5-Amino-5-(4-hydroxybenzyl)-6-(D-ribitylimino)-5,6-dihydrouracil. 5-Amino-6-(1-D-ribitylamino)uracil + L-Tyrosine + S-Adenosyl-L-methionine <=> 5-Amino-5-(4-hydroxybenzyl)-6-(D-ribitylimino)-5,6-dihydrouracil + Iminoglycine + L-Methionine + 5'-Deoxyadenosine (R12161, EC 2.5.1.147). Catalysed by FO synthase: fbiC (CXX93_08415).
2. 5-Amino-5-(4-hydroxybenzyl)-6-(D-ribitylimino)-5,6-dihydrouracil => 7,8-Didemethyl-8-hydroxy-5-deazariboflavin. 5-Amino-5-(4-hydroxybenzyl)-6-(D-ribitylimino)-5,6-dihydrouracil + S-Adenosyl-L-methionine <=> 7,8-Didemethyl-8-hydroxy-5-deazariboflavin + Ammonia + L-Methionine + 5'-Deoxyadenosine (R12162, EC 4.3.1.32). Catalysed by FO synthase: fbiC.
3. New starting compound: (2S)-2-Phospholactate => (2S)-Lactyl-2-diphospho-5'-guanosine. (2S)-2-Phospholactate + GTP <=> (2S)-Lactyl-2-diphospho-5'-guanosine + Diphosphate (R09397, EC 2.7.7.68). Catalysed by 2-phospho-L-lactate/phosphoenolpyruvate guanylyltransferase: cofC (CXX93_08970).
4. (2S)-Lactyl-2-diphospho-5'-guanosine + 7,8-Didemethyl-8-hydroxy-5-deazariboflavin => Coenzyme F420-0. 7,8-Didemethyl-8-hydroxy-5-deazariboflavin + (2S)-Lactyl-2-diphospho-5'-guanosine <=> Coenzyme F420-0 + GMP (R09398, EC 2.7.8.28). Catalysed by LPPG:FO 2-phospho-L-lactate transferase: CXX93_08505.
5. Coenzyme F420-0 => Coenzyme F420-1. Coenzyme F420-0 + GTP + L-Glutamate <=> Coenzyme F420-1 + GDP + Orthophosphate (R09399, EC 6.3.2.31). Catalysed by dehydro coenzyme F420 reductase / coenzyme F420-0:L-glutamate ligase / coenzyme F420-1:gamma-L-glutamate ligase: CXX93_08500.
6. Coenzyme F420-1 => Coenzyme F420. Coenzyme F420-1 + GTP + L-Glutamate <=> Coenzyme F420 + GDP + Orthophosphate (R09400, EC 6.3.2.34). Catalysed by dehydro coenzyme F420 reductase / coenzyme F420-0:L-glutamate ligase / coenzyme F420-1:gamma-L-glutamate ligase: CXX93_08500.

## Formaldehyde assimilation, ribulose monophosphate pathway (module M00345, partly present)
1. D-Ribulose 5-phosphate + Formaldehyde => D-arabino-Hex-3-ulose 6-phosphate. Reaction R05338. No gene is listed for this step.
2. D-arabino-Hex-3-ulose 6-phosphate => D-Fructose 6-phosphate. Reaction R05339. No gene is listed for this step.
3. D-Fructose 6-phosphate => D-Fructose 1,6-bisphosphate. ATP + D-Fructose 6-phosphate <=> ADP + D-Fructose 1,6-bisphosphate (R00756, EC 2.7.1.11). Catalysed by ATP-dependent phosphofructokinase / diphosphate-dependent phosphofructokinase: CXX93_08795.
4. D-Fructose 1,6-bisphosphate <=> D-Glyceraldehyde 3-phosphate. D-Fructose 1,6-bisphosphate <=> Glycerone phosphate + D-Glyceraldehyde 3-phosphate (R01068, EC 4.1.2.13). Catalysed by fructose-bisphosphate aldolase, class II: CXX93_05630.

## Further reactions
* Glycine => L-Serine. 5,10-Methylenetetrahydrofolate + Glycine + H2O <=> Tetrahydrofolate + L-Serine (R00945, EC 2.1.2.1). Catalysed by glycine hydroxymethyltransferase: CXX93_15435, CXX93_16625.
* 2-Phospho-D-glycerate <=> Phosphoenolpyruvate. 2-Phospho-D-glycerate <=> Phosphoenolpyruvate + H2O (R00658, EC 4.2.1.11). Catalysed by enolase 1/2/3: CXX93_17090.
* Phosphoenolpyruvate => Oxaloacetate. Orthophosphate + Oxaloacetate <=> H2O + Phosphoenolpyruvate + CO2 (R00345, EC 4.1.1.31). Catalysed by phosphoenolpyruvate carboxylase: CXX93_12935.
* 5,10-Methylenetetrahydromethanopterin => 5-Methyl-5,6,7,8-tetrahydromethanopterin. 5,10-Methylenetetrahydromethanopterin + Reduced coenzyme F420 <=> 5-Methyl-5,6,7,8-tetrahydromethanopterin + Coenzyme F420 (R04464, EC 1.5.98.2). Catalysed by 5,10-methylenetetrahydromethanopterin reductase: CXX93_05420.
* Acetate <=> Acetyl phosphate. ATP + Acetate <=> ADP + Acetyl phosphate (R00315, EC 2.7.2.1). Catalysed by acetate kinase: CXX93_01065.
* Acetyl phosphate <=> Acetyl-CoA. Acetyl-CoA + Orthophosphate <=> CoA + Acetyl phosphate (R00230, EC 2.3.1.8). Catalysed by phosphate acetyltransferase: CXX93_01070.
* Acetate <=> Acetyl-CoA. ATP + Acetate + CoA <=> AMP + Diphosphate + Acetyl-CoA (R00235, EC 6.2.1.1). Catalysed by acetyl-CoA synthetase: acs (CXX93_04495), CXX93_05930.
* D-Fructose 1,6-bisphosphate => D-Fructose 6-phosphate. D-Fructose 1,6-bisphosphate + H2O <=> D-Fructose 6-phosphate + Orthophosphate (R00762, EC 3.1.3.11). Catalysed by fructose-1,6-bisphosphatase II: glpX (CXX93_16570).
* L-Serine => 5,10-Methylenetetrahydromethanopterin. L-Serine + 5,6,7,8-Tetrahydromethanopterin <=> 5,10-Methylenetetrahydromethanopterin + Glycine + H2O (R09099, EC 2.1.2.1). Catalysed by glycine hydroxymethyltransferase: CXX93_15435, CXX93_16625.
* 2-Phospho-D-glycerate <=> 3-Phospho-D-glycerate (R01518, EC 5.4.2.11). Catalysed by 2,3-bisphosphoglycerate-dependent phosphoglycerate mutase: gpmA (CXX93_00225).
* Phosphoenolpyruvate => Enolpyruvoyl-2-diphospho-5'-guanosine. Phosphoenolpyruvate + GTP <=> Enolpyruvoyl-2-diphospho-5'-guanosine + Diphosphate (R12646, EC 2.7.7.105). Catalysed by 2-phospho-L-lactate/phosphoenolpyruvate guanylyltransferase: cofC.
* Enolpyruvoyl-2-diphospho-5'-guanosine + 7,8-Didemethyl-8-hydroxy-5-deazariboflavin => Dehydro coenzyme F420-0. Enolpyruvoyl-2-diphospho-5'-guanosine + 7,8-Didemethyl-8-hydroxy-5-deazariboflavin <=> GMP + Dehydro coenzyme F420-0 (R12648, EC 2.7.8.28). Catalysed by LPPG:FO 2-phospho-L-lactate transferase: CXX93_08505.
* Dehydro coenzyme F420-0 => Coenzyme F420-0. Coenzyme F420-0 + FMN <=> Dehydro coenzyme F420-0 + Reduced FMN (R12720, EC 1.3.8.17). Catalysed by dehydro coenzyme F420 reductase / coenzyme F420-0:L-glutamate ligase / coenzyme F420-1:gamma-L-glutamate ligase: CXX93_08500.
* Formate => CO2. Formate + NAD+ <=> H+ + CO2 + NADH (R00519, EC 1.17.1.9). Catalysed by formate dehydrogenase major subunit: CXX93_08205, CXX93_08210.
* Formaldehyde => Formate + Methanol. 2 Formaldehyde + H2O <=> Formate + Methanol (R00614, EC 1.2.98.1). Catalysed by formaldehyde dismutase / methanol dehydrogenase: mdo (CXX93_15365).
* S-(Hydroxymethyl)glutathione => S-Formylglutathione. S-(Hydroxymethyl)glutathione + NAD+ <=> S-Formylglutathione + NADH + H+ (R06983, EC 1.1.1.284). Catalysed by S-(hydroxymethyl)glutathione dehydrogenase / alcohol dehydrogenase: CXX93_10280.

## Modules complete in this genome
* Serine biosynthesis, glycerate-3P => serine (M00020)
